One subsystem of AGORA2 Streptococcus pyogenes MGAS10394, a genome-scale metabolic model of Streptococcus pyogenes MGAS10394, version 2.01: 3 reactions and 2 genes.

1. glutamate racemase, EC 5.1.1.3
   D-Glutamate <=> L-glutamate  (cytosol)
   Genes: M6_RS01810
   MetaNetX MNXR31606

2. Glutamine Synthetase, EC 6.3.1.2
   ATP + L-glutamate + Ammonium => ADP + L-glutamine + H+ + phosphate  (cytosol)
   Genes: M6_RS08065
   Rhea 16172; KEGG R00253; MetaNetX MNXR100024

3. 1-pyrroline-5-carboxylate dehydrogenase, EC 1.5.1.12
   1-Pyrroline-5-carboxylate + 2 H2O + NAD+ => L-glutamate + H+ + NADH  (cytosol)
   MetaNetX MNXR69619

Genes: M6_RS08065, M6_RS01810

Subsystem: Glutamate metabolism